Exchange and demand reactions in an organism or community that the file does not name
Subsystem of SRR9206171.asm1 (Gibbons-Lab/2021_microbiome_course_data), a genome-scale metabolic model of an organism or community that the file does not name. It holds 191 reactions.

Boundary reactions, cytosol, leaves the system: 2-Octaprenyl-6-hydroxyphenol; 4-Hydroxy-benzyl alcohol.
Boundary reactions, extracellular space, both ways: (S)-Propane-1,2-diol; 1,4-alpha-D-glucan; N 2 methyl 3 5 dinitrophenyl 4 methyl 3 5 dinitroaniline; 2 methylpropanoic acid; D-Glycerate 2-phosphate; N N bis 3 5 dinitrotolyl amine; 3 AMP; 3 CMP; Guanosine 3 phosphate; 3 methylbutanoic acid; 3-Phospho-D-glycerate; 3 UMP; 4-Aminobutanoate; 4-Aminobutanal; 4-Aminobenzoate; Trans 4 Hydroxy L proline; L-alanine-L-glutamate; Alpha L Arabinan; D-Arabitol; Acetaldehyde; N-Acetyl-D-glucosamine; N-Acetyl-L-glutamate; N-Acetyl-D-mannosamine; R Acetoin; 2-Oxoglutarate; D-Alanine; L-Alanine; Alginate 5 units of D mannuronate completelly acetylated; Allantoin; N-Acetyl-D-glucosamine(anhydrous)N-Acetylmuramic acid; L-Arabinose; Alpha-L-Arabinan (3 subunits); Arbutin 6-phosphate; Arbutin; L-Arginine; L-Asparagine; L-Aspartate; Benzoate; Calcium; L-Carnosine; Cellobiose; Choline; Citrate; Chloride; CO2; Co2+; Copper; L-Cysteine; Deoxyadenosine; Decanoate (n-C10:0); Deoxycytidine; Deoxyguanosine; Dihydroxyacetone; Deoxyinosine; Deoxyuridine; Enterochelin; Ethanolamine; D-Fructose 6-phosphate; Formaldehyde; Fe2+; Iron (Fe3+); Fe(III)dicitrate; Ferrypyoverdine P putida KT2440 specific; Fe-enterobactin; Folate; Formate; D-Fructose; Sn-Glycero-3-phosphocholine; Glycerophosphoglycerol; Glycerophosphoserine; D-Glucose 6-phosphate; Beta D-Galactose; D-Galactose; Galactitol; D-Galacturonate; D-Glucosamine 6-phosphate; D-Glucosamine; Glycolaldehyde; D-Glucose; D-Glucarate; D-Glucuronate; L-Glutamine; L-Glutamate; Beta-1,3/1,4-glucan (Barley, n=4, Glc beta1->3,4 Glc); Beta-1,3/1,4-glucan (Barley, n=6, Glc beta1->3,4 Glc); Glycine; D-Glyceraldehyde; Glycine betaine; Glycerol 3-phosphate; Glycerol; Reduced glutathione; Guanine; Hydrogen peroxide; H2O; Hydrogen sulfide; H+; L-Histidine; Hexanoate (n-C6:0); Isobutanol; L-Isoleucine; Indole; Myo-Inositol; Inosine; Iron bound extracellular staphyloferrin A; Iron bound extracellular staphyloferrin B; Potassium; L-Lactate; Lactose; L-Leucine; Laminaribiose; L-Lysine; L-Lyxose; M-Xylene; L-Malate; Maltose; D-Mannose 6-phosphate; D-Mannose; Mannotriose (beta-1,4); Melibiose; Methanol; D-Methionine; L-Methionine; L Methionine S oxide; Magnesium; Manganese; D-Mannitol; Molybdate; Methanesulfonate; Nitrous oxide; Ammonium; Nitrite; Nitrate; Nitric oxide; O2; Octadecenoate (n-C18:1); Octanoate (n-C8:0); Oxalate; P-methyltoluene; Phenylacetaldehyde; Phenylethyl alcohol; Phenethylamine; Pentanesulfonate; Phosphoenolpyruvate; L-Phenylalanine; Protoheme; Phosphate; Propanoyl phosphate; Phosphonate; L-Proline; L-Prolinylglycine.
Boundary reactions, extracellular space, both ways: O-Phospho-L-serine; Putrescine; Pyoverdine P putida specific; Raffinose; L-Rhamnose; Salmochelin-S4; Salmochelin-S4-Fe-III; D-Sorbitol; D-Serine; L-Serine; Sulfate; Spermidine; Staphyloferrin A; Staphyloferrin B; Sucrose; D-tartrate; Thiamin; L-Threonine; L-Threonine O-3-phosphate; Thymine; Thymidine; 2 4 6 Trinitrotoluene; Toluene; Trehalose; L-Tryptophan; Thiosulfate; Trithionate; L-Tyrosine; Undecaprenyl diphosphate; Undecaprenyl phosphate; UDPglucose; Uracil; L-Valine; Xanthosine; Xylotriose; D-Xylose; Xylan (4 backbone units, 1 glcur side chain); Xylobiose; Zinc.